One subsystem of L_lactis_NZ9000 (DriesClose/Validation-PaRMMoSaHN), a genome-scale metabolic model of an organism or community that the file does not name: 8 reactions and 6 genes.

1. hydrogen-carbonate:L-glutamine amido-ligase (ADP-forming, carbamate-phosphorylating), EC 6.3.5.5, 2.7.2.9
   H2O + 2 ATP + L-Glutamine + H2CO3 => Phosphate + 2 H+ + 2 ADP + L-Glutamate + Carbamoylphosphate  (cytosol)
   Genes: KDHFCO_04675 and KDHFCO_05715

2. Carbamoyl-phosphate:L-aspartate carbamoyltransferase, EC 2.1.3.2
   Carbamoylphosphate + L-Aspartate <=> Phosphate + H+ + N-Carbamoyl-L-aspartate  (cytosol)

3. (S)-Dihydroorotate amidohydrolase, EC 3.5.2.3
   H2O + S-Dihydroorotate <=> H+ + N-Carbamoyl-L-aspartate  (cytosol)
   Genes: KDHFCO_07845

4. rxn07456, EC 6.3.5.5, 2.7.2.9
   2 ATP + NH3 + H2CO3 => Phosphate + 2 H+ + 2 ADP + Carbamoylphosphate  (cytosol)
   Genes: KDHFCO_04675 and KDHFCO_05715

5. (S)-dihydroorotate:quinone oxidoreductase, EC 1.3.98.1, 1.3.3.1
   S-Dihydroorotate + Ubiquinone-8 => Orotate + Ubiquinol-8  (cytosol)
   Genes: KDHFCO_04975

6. Orotidine-5'-phosphate:diphosphate phospho-alpha-D-ribosyl-transferase, EC 2.4.2.10
   PRPP + Orotate => PPi + H+ + Orotidylic acid  (cytosol)
   Genes: KDHFCO_07850

7. orotidine-5'-phosphate carboxy-lyase (UMP-forming), EC 4.1.1.23
   H+ + Orotidylic acid => CO2 + UMP  (cytosol)
   Genes: KDHFCO_05805

8. 5-fluorouridine monophosphate:diphosphate phospho-alpha-D-ribosyl-transferase, EC 2.4.2.10
   PRPP + 5-FU => PPi + 5-Fluorouridine monophosphate  (cytosol)
   Genes: KDHFCO_07850

Subsystem: UMP biosynthesis I